One subsystem of 370_genome (pavan-kumar-s/community_modelling), a genome-scale metabolic model of an organism or community that the file does not name: 27 reactions and 9 genes.

1. L-Glutamate:NAD+ oxidoreductase (deaminating), EC 1.4.1.3
   H2O + NAD + L-Glutamate ⇌ H+ + NADH + 2-Oxoglutarate + NH3  (cytosol)
   Genes: NODE_3_448806_450119
   KEGG R00243; MetaNetX MNXR100085

2. acetyl-CoA:oxaloacetate C-acetyltransferase (thioester-hydrolysing), EC 2.3.3.16, 2.3.3.1, 4.1.3.7
   H2O + Acetyl-CoA + Oxaloacetate → H+ + CoA + Citrate  (cytosol)
   Genes: NODE_2_280709_279429
   KEGG R00351; MetaNetX MNXR96920

3. citrate hydroxymutase, EC 4.2.1.3, 4.2.1.4
   Citrate ⇌ Isocitrate  (cytosol)
   KEGG R01324; MetaNetX MNXR95384

4. Isocitrate:NADP+ oxidoreductase (decarboxylating), EC 1.1.1.42
   NADP + Isocitrate → CO2 + 2-Oxoglutarate + NADPH  (cytosol)
   Genes: NODE_1_940699_941916
   KEGG R00267; MetaNetX MNXR100781

5. Isocitrate:NADP+ oxidoreductase (decarboxylating), EC 1.1.1.42
   NADP + Isocitrate ⇌ H+ + NADPH + Oxalosuccinate  (cytosol)
   Genes: NODE_1_940699_941916
   KEGG R01899; MetaNetX MNXR105340

6. oxalosuccinate carboxy-lyase (2-oxoglutarate-forming), EC 1.1.1.42
   H+ + Oxalosuccinate → CO2 + 2-Oxoglutarate  (cytosol)
   Genes: NODE_1_940699_941916
   KEGG R00268; MetaNetX MNXR105305

7. Isocitrate:NADP+ oxidoreductase, EC 1.1.1.42
   NADP + D-threo-Isocitric acid ⇌ H+ + NADPH + Oxalosuccinate  (cytosol)
   Genes: NODE_1_940699_941916

8. Isocitrate:NADP+ oxidoreductase, EC 1.1.1.42
   NADP + D-erythro-Isocitric acid ⇌ H+ + NADPH + Oxalosuccinate  (cytosol)
   Genes: NODE_1_940699_941916

9. isocitrate hydro-lyase (cis-aconitate-forming), EC 4.2.1.3, 4.2.1.4
   Isocitrate ⇌ H2O + cis-Aconitate  (cytosol)
   KEGG R01900; MetaNetX MNXR95387

10. citrate hydro-lyase (cis-aconitate-forming), EC 4.2.1.3, 4.2.1.4
   Citrate ⇌ H2O + cis-Aconitate  (cytosol)
   KEGG R01325; MetaNetX MNXR95386

11. isocitrate hydro-lyase (cis-aconitate-forming), EC 4.2.1.3, 4.2.1.4
   D-threo-Isocitric acid ⇌ H2O + cis-Aconitate  (cytosol)

12. isocitrate hydro-lyase (cis-aconitate-forming), EC 4.2.1.3, 4.2.1.4
   D-erythro-Isocitric acid ⇌ H2O + cis-Aconitate  (cytosol)

13. citrate hydroxymutase, EC 4.2.1.3, 4.2.1.4
   Citrate ⇌ D-threo-Isocitric acid  (cytosol)

14. Isocitrate:NADP+ oxidoreductase (decarboxylating), EC 1.1.1.42
   NADP + D-threo-Isocitric acid → CO2 + 2-Oxoglutarate + NADPH  (cytosol)
   Genes: NODE_1_940699_941916

15. citrate hydroxymutase, EC 4.2.1.3, 4.2.1.4
   Citrate ⇌ D-erythro-Isocitric acid  (cytosol)

16. Isocitrate:NADP+ oxidoreductase (decarboxylating), EC 1.1.1.42
   NADP + D-erythro-Isocitric acid → CO2 + 2-Oxoglutarate + NADPH  (cytosol)
   Genes: NODE_1_940699_941916

17. (S)-malate hydro-lyase (fumarate-forming), EC 4.2.1.2
   L-Malate ⇌ H2O + Fumarate  (cytosol)
   Genes: NODE_3_112175_113539
   KEGG R01082; MetaNetX MNXR99705

18. fumarate reductase, EC 1.3.5.1
   Fumarate + Menaquinol 8 → Succinate + Menaquinone 8  (cytosol)
   Genes: NODE_1_434096_432366 or NODE_1_1136921_1135296

19. Succinate:CoA ligase (ADP-forming), EC 6.2.1.5
   ATP + CoA + Succinate ⇌ ADP + Phosphate + Succinyl-CoA  (cytosol)
   Genes: NODE_1_833693_832800 and NODE_1_834892_833756
   KEGG R00405; MetaNetX MNXR104635

20. fumarate reductase complex (i.e. FRD, involved in anaerobic respiration, repressed in aerobic respiration), EC 1.3.5.1
   Succinate + Ubiquinone-8 → Fumarate + Ubiquinol-8  (cytosol)
   Genes: NODE_1_434096_432366 or NODE_1_1136921_1135296

21. fumarate reductase, EC 1.3.5.1
   Fumarate + 2-Demethylmenaquinol 8 → Succinate + 2-Demethylmenaquinone 8  (cytosol)
   Genes: NODE_1_434096_432366 or NODE_1_1136921_1135296

22. Succinic dehydrogenase, EC 1.3.5.1
   Succinate + Ubiquinone-6 → Fumarate + Ubiquinol-6  (cytosol)
   Genes: NODE_1_434096_432366 or NODE_1_1136921_1135296

23. succinate dehydrogenase (menaquinol 7:0 proton), EC 1.3.5.1
   Fumarate [cytosol] + mql7 [extracellular space] ⇌ Succinate [cytosol] + Menaquinone 7 [extracellular space]
   Genes: NODE_1_434096_432366 or NODE_1_1136921_1135296

24. succinate dehydrogenase (methylmenaquinol 7: 0proton), EC 1.3.5.1
   Fumarate [cytosol] + methymenaquinol 7 [extracellular space] → Succinate [cytosol] + methylmenaquinone 7 [extracellular space]
   Genes: NODE_1_434096_432366 or NODE_1_1136921_1135296

25. Propanoyl-CoA:carbon-dioxide ligase (ADP-forming), EC 6.4.1.3
   ATP + H2CO3 + Propionyl-CoA → H+ + ADP + Phosphate + D-methylmalonyl-CoA  (cytosol)
   Genes: NODE_2_510551_509082
   KEGG R01859; MetaNetX MNXR103100

26. Itaconate:CoA ligase (ADP-forming), EC 6.2.1.5
   H+ + ATP + CoA + Itaconate ⇌ ADP + Phosphate + Itaconyl-CoA  (cytosol)
   Genes: NODE_1_833693_832800 and NODE_1_834892_833756
   KEGG R02404; MetaNetX MNXR100884

27. butanoyl-CoA:carbon-dioxide ligase (ADP-forming), EC 6.4.1.3
   4 H+ + ATP + H2CO3 + Butyryl-CoA → ADP + Phosphate + Ethylmalonyl-CoA  (cytosol)
   Genes: NODE_2_510551_509082
   KEGG R08924; MetaNetX MNXR112415

Subsystem: methylaspartate cycle